Pathway: Nitrogen cycle - Desulfocurvibacter africanus subsp. africanus
KEGG pathway daf01310
Organism: Desulfocurvibacter africanus subsp. africanus (Prokaryotes > Bacteria > Thermodesulfobacteriota > Desulfocurvibacter)
Projected from a reference pathway through KEGG orthologs, so not all of it need apply to this organism.
Only part of this genome's gene assignments is listed here.
Class: Pathway map

[Reactions]
  Nitrogen => Ammonia. 16 ATP + Nitrogen + 8 Reduced ferredoxin + 8 H+ + 16 H2O <=> 16 Orthophosphate + 16 ADP + 8 Oxidized ferredoxin + 2 Ammonia + Hydrogen (R05185, EC 1.18.6.1). Catalysed by nitrogenase molybdenum-iron protein beta chain: Desaf_0769.
  Nitrite => Ammonia. Ammonia + 2 H2O + 6 Ferricytochrome c <=> Nitrite + 6 Ferrocytochrome c + 6 H+ (R05712, EC 1.7.2.2). Catalysed by cytochrome c nitrite reductase small subunit: Desaf_1049.
